SRR9206252.asm1 (Gibbons-Lab/2021_microbiome_course_data): Murein Recycling
Organism: an organism or community that the file does not name
35 reactions and 16 genes.
The model file names no subsystems; reactions are grouped by the subsystem or pathway that their identifiers have in BiGG, VMH, KEGG or MetaCyc, so a group may be only a fragment of its pathway.

1. D-alanine-D-alanine dipeptidase (ALAALAD), EC 3.4.13.22
   D-Alanyl-D-alanine + H2O → 2 D-Alanine  (cytosol)
   Genes: k141_119_41
   Rhea 20661, 20662; KEGG R07651; MetaNetX MNXR95675

2. L-alanyl-gamma-glutamate epimerase (ALAGLUE), EC 5.1.1.20
   L-alanine-D-glutamate ⇌ L-alanine-L-glutamate  (cytosol)
   Rhea 28394, 28395; KEGG R10938; MetaNetX MNXR95690

3. L-alanyl-gamma-L-glutamate peptidase (LALGP), EC 3.4.13.18
   L-alanine-L-glutamate + H2O → L-Alanine + L-Glutamate  (cytosol)
   Genes: k141_110_4 or k141_59_16
   Rhea 29335, 29336; MetaNetX MNXR101011

4. Murein D,D-endopeptidase (murein3px4p) (periplasm) (MDDEP2pp)
   H2O + Two disacharide linked murein units, tripeptide crosslinked tetrapeptide (A2pm->D-ala) (middle of chain) → Two linked disacharide tetrapeptide and tripeptide murein units (uncrosslinked, middle of chain)  (periplasm)
   Genes: k141_110_22 or k141_163_87 or k141_83_75
   MetaNetX MNXR101435

5. Murein lytic transglycosylase (murein4p3p) (periplasm) (MLTGY2pp)
   Two linked disacharide tetrapeptide and tripeptide murein units (uncrosslinked, middle of chain) → N-Acetyl-D-glucosamine(anhydrous)N-Acetylmuramyl-tripeptide + N-Acetyl-D-glucosamine(anhydrous)N-Acetylmuramyl-tetrapeptide  (periplasm)
   Genes: k141_110_19 or k141_115_64 or k141_23_128
   MetaNetX MNXR143246

6. N-Acetyl-D-glucosamine(anhydrous)N-Acetylmuramyl-tripeptide amidase (periplasm) (AGM3PApp)
   N-Acetyl-D-glucosamine(anhydrous)N-Acetylmuramyl-tripeptide + H2O → L-alanine-D-glutamate-meso-2,6-diaminoheptanedioate + N-Acetyl-D-glucosamine(anhydrous)N-Acetylmuramic acid  (periplasm)
   Genes: k141_154_143
   MetaNetX MNXR95543

7. GlcNAc-anhMurNAc transport in via proton symport (periplasm) (AGMt2pp)
   N-Acetyl-D-glucosamine(anhydrous)N-Acetylmuramic acid [periplasm] + H+ [periplasm] → N-Acetyl-D-glucosamine(anhydrous)N-Acetylmuramic acid [cytosol] + H+ [cytosol]
   Genes: k141_159_29
   MetaNetX MNXR95555

8. N-Acetyl-D-glucosamine(anhydrous)N-Acetylmuramyl beta -1,4-N-acetylglucosaminidase (AGMH)
   N-Acetyl-D-glucosamine(anhydrous)N-Acetylmuramic acid + H2O → N-Acetyl-D-glucosamine + 1,6-anhydrous-N-Acetylmuramate  (cytosol)
   Genes: k141_122_19
   MetaNetX MNXR95550

9. N-acetylglucosamine kinase (ACGAMK), EC 2.7.1.59
   N-Acetyl-D-glucosamine + ATP → N-Acetyl-D-glucosamine 6-phosphate + ADP + H+  (cytosol)
   Rhea 17417, 17418; KEGG R01201; MetaNetX MNXR95249

10. 1,6-anhydrous-N-Acetylmuramate kinase (ANHMK)
   1,6-anhydrous-N-Acetylmuramate + ATP + H2O → N-acetylmuramate 6-phosphate + ADP + H+  (cytosol)
   MetaNetX MNXR95840

11. GlcNAc-anhMurNAc tripeptide transport in via proton symport (periplasm) (AGM3Pt2pp)
   N-Acetyl-D-glucosamine(anhydrous)N-Acetylmuramyl-tripeptide [periplasm] + H+ [periplasm] → N-Acetyl-D-glucosamine(anhydrous)N-Acetylmuramyl-tripeptide [cytosol] + H+ [cytosol]
   Genes: k141_159_29
   MetaNetX MNXR95545

12. N-Acetyl-D-glucosamine(anhydrous)N-Acetylmuramyl-tripeptide amidase (AGM3PA)
   N-Acetyl-D-glucosamine(anhydrous)N-Acetylmuramyl-tripeptide + H2O → L-alanine-D-glutamate-meso-2,6-diaminoheptanedioate + N-Acetyl-D-glucosamine(anhydrous)N-Acetylmuramic acid  (cytosol)
   Genes: k141_154_143
   MetaNetX MNXR95543

13. UDP-N-acetylmuramate:L-alanyl-gamma-D-glutamyl-meso-diaminopimelate ligase (UM3PL)
   L-alanine-D-glutamate-meso-2,6-diaminoheptanedioate + ATP + UDP-N-acetylmuramate → ADP + H+ + Phosphate + UDP-N-acetylmuramoyl-L-alanyl-D-gamma-glutamyl-meso-2,6-diaminopimelate  (cytosol)
   Genes: k141_11_26
   MetaNetX MNXR143440

14. N-Acetyl-D-glucosamine(anhydrous)N-Acetylmuramyl-tripeptide beta -1,4-N-acetylglucosaminidase (AGM3PH)
   N-Acetyl-D-glucosamine(anhydrous)N-Acetylmuramyl-tripeptide + H2O → N-Acetyl-D-glucosamine + 1,6-anhydrous-N-Acetylmuramyl-tripeptide  (cytosol)
   Genes: k141_122_19
   MetaNetX MNXR95544

15. Anhydrous-N-Acetylmuramyl-tripeptide amidase (AM3PA)
   1,6-anhydrous-N-Acetylmuramyl-tripeptide + H2O → L-alanine-D-glutamate-meso-2,6-diaminoheptanedioate + 1,6-anhydrous-N-Acetylmuramate  (cytosol)
   Genes: k141_154_143
   MetaNetX MNXR95792

16. N-Acetyl-D-glucosamine(anhydrous)N-Acetylmuramyl-tetrapeptide amidase (periplasm) (AGM4PApp)
   N-Acetyl-D-glucosamine(anhydrous)N-Acetylmuramyl-tetrapeptide + H2O → L-alanine-D-glutamate-meso-2,6-diaminoheptanedioate-D-alanine + N-Acetyl-D-glucosamine(anhydrous)N-Acetylmuramic acid  (periplasm)
   Genes: k141_154_143
   MetaNetX MNXR95546

17. Tetrapeptide L,D-carboxypeptidase (periplasm) (4PCPpp)
   L-alanine-D-glutamate-meso-2,6-diaminoheptanedioate-D-alanine + H2O → L-alanine-D-glutamate-meso-2,6-diaminoheptanedioate + D-Alanine  (periplasm)
   Genes: k141_83_75
   MetaNetX MNXR95049

18. N-Acetyl-D-glucosamine(anhydrous)N-Acetylmuramyl-tetrapeptide L,D-carboxypeptidase (periplasmic) (AGM4PCPpp)
   N-Acetyl-D-glucosamine(anhydrous)N-Acetylmuramyl-tetrapeptide + H2O → D-Alanine + N-Acetyl-D-glucosamine(anhydrous)N-Acetylmuramyl-tripeptide  (periplasm)
   Genes: k141_83_75
   MetaNetX MNXR95547

19. GlcNAc-anhMurNAc tetrapeptide transport in via proton symport (periplasm) (AGM4Pt2pp)
   N-Acetyl-D-glucosamine(anhydrous)N-Acetylmuramyl-tetrapeptide [periplasm] + H+ [periplasm] → N-Acetyl-D-glucosamine(anhydrous)N-Acetylmuramyl-tetrapeptide [cytosol] + H+ [cytosol]
   Genes: k141_159_29
   MetaNetX MNXR95549

20. N-Acetyl-D-glucosamine(anhydrous)N-Acetylmuramyl-tetrapeptide amidase (AGM4PA)
   N-Acetyl-D-glucosamine(anhydrous)N-Acetylmuramyl-tetrapeptide + H2O → L-alanine-D-glutamate-meso-2,6-diaminoheptanedioate-D-alanine + N-Acetyl-D-glucosamine(anhydrous)N-Acetylmuramic acid  (cytosol)
   Genes: k141_154_143
   MetaNetX MNXR95546

21. Tetrapeptide L,D-carboxypeptidase (4PCP)
   L-alanine-D-glutamate-meso-2,6-diaminoheptanedioate-D-alanine + H2O → L-alanine-D-glutamate-meso-2,6-diaminoheptanedioate + D-Alanine  (cytosol)
   Genes: k141_152_117
   MetaNetX MNXR95049

22. UDP-N-acetylmuramate:L-alanyl-gamma-D-glutamyl-meso-diaminopimelate-D-alanine ligase (UM4PL)
   L-alanine-D-glutamate-meso-2,6-diaminoheptanedioate-D-alanine + ATP + UDP-N-acetylmuramate → ADP + H+ + Phosphate + UDP-N-acetylmuramoyl-L-alanyl-D-gamma-glutamyl-meso-2,6-diaminopimelate-D-alanine  (cytosol)
   Genes: k141_11_26
   MetaNetX MNXR143441

23. UDP-N-acetylmuramoyl-L-alanyl-D-gamma-glutamyl-meso-2,6-diaminopimelate-D-alanine L,D-carboxypeptidase (UM4PCP)
   H2O + UDP-N-acetylmuramoyl-L-alanyl-D-gamma-glutamyl-meso-2,6-diaminopimelate-D-alanine → D-Alanine + UDP-N-acetylmuramoyl-L-alanyl-D-gamma-glutamyl-meso-2,6-diaminopimelate  (cytosol)
   Genes: k141_152_117
   MetaNetX MNXR105116

24. N-Acetyl-D-glucosamine(anhydrous)N-Acetylmuramyl-tetrapeptide L,D-carboxypeptidase (AGM4PCP)
   N-Acetyl-D-glucosamine(anhydrous)N-Acetylmuramyl-tetrapeptide + H2O → D-Alanine + N-Acetyl-D-glucosamine(anhydrous)N-Acetylmuramyl-tripeptide  (cytosol)
   Genes: k141_152_117
   MetaNetX MNXR95547

25. N-Acetyl-D-glucosamine(anhydrous)N-Acetylmuramyl-tetrapeptide beta -1,4-N-acetylglucosaminidase (AGM4PH)
   N-Acetyl-D-glucosamine(anhydrous)N-Acetylmuramyl-tetrapeptide + H2O → N-Acetyl-D-glucosamine + 1,6-anhydrous-N-Acetylmuramyl-tetrapeptide  (cytosol)
   Genes: k141_122_19
   MetaNetX MNXR95548

26. Anhydrous-N-Acetylmuramyl-tetrapeptide amidase (AM4PA)
   1,6-anhydrous-N-Acetylmuramyl-tetrapeptide + H2O → L-alanine-D-glutamate-meso-2,6-diaminoheptanedioate-D-alanine + 1,6-anhydrous-N-Acetylmuramate  (cytosol)
   Genes: k141_154_143
   MetaNetX MNXR95793

27. Anhydrous-N-Acetylmuramyl-tetrapeptide L,D-carboxypeptidase (AM4PCP)
   1,6-anhydrous-N-Acetylmuramyl-tetrapeptide + H2O → D-Alanine + 1,6-anhydrous-N-Acetylmuramyl-tripeptide  (cytosol)
   Genes: k141_152_117
   MetaNetX MNXR95794

28. Murein D,D-endopeptidase (murein5px4p) (periplasm) (MDDEP3pp)
   H2O + Two disacharide linked murein units, pentapeptide crosslinked tetrapeptide (A2pm->D-ala) (middle of chain) → Two linked disacharide pentapeptide and tetrapeptide murein units (uncrosslinked, middle of chain)  (periplasm)
   Genes: k141_110_22 or k141_163_87 or k141_83_75
   MetaNetX MNXR101436

29. Murein D,D-endopeptidase (murein4px4px4p) (periplasm) (MDDEP4pp)
   H2O + Three disacharide linked murein units (tetrapeptide crosslinked tetrapeptide (A2pm->D-ala) & tetrapeptide corsslinked tetrapeptide (A2pm->D-ala)) (middle of chain) → Three disacharide linked murein units (tetrapeptide crosslinked tetrapeptide (A2pm->D-ala), one uncrosslinked tetrapaptide) (middle of chain)  (periplasm)
   Genes: k141_110_22 or k141_163_87 or k141_83_75
   MetaNetX MNXR143211

30. Murein lytic transglycosylase (murein4px4p4p) (periplasm) (MLTGY4pp)
   Three disacharide linked murein units (tetrapeptide crosslinked tetrapeptide (A2pm->D-ala), one uncrosslinked tetrapaptide) (middle of chain) → N-Acetyl-D-glucosamine(anhydrous)N-Acetylmuramyl-tetrapeptide + Two disacharide linked murein units, tetrapeptide corsslinked tetrapeptide (A2pm->D-ala) (middle of chain)  (periplasm)
   Genes: k141_110_19 or k141_115_64 or k141_23_128
   MetaNetX MNXR143248

31. Murein D,D-endopeptidase (murein4px4p) (periplasm) (MDDEP1pp)
   H2O + Two disacharide linked murein units, tetrapeptide corsslinked tetrapeptide (A2pm->D-ala) (middle of chain) → Two linked disacharide tetrapeptide murein units (uncrosslinked, middle of chain)  (periplasm)
   Genes: k141_110_22 or k141_163_87 or k141_83_75
   MetaNetX MNXR143210

32. Murein lytic transglycosylase (murein4p4p) (periplasm) (MLTGY1pp)
   Two linked disacharide tetrapeptide murein units (uncrosslinked, middle of chain) → 2 N-Acetyl-D-glucosamine(anhydrous)N-Acetylmuramyl-tetrapeptide  (periplasm)
   Genes: k141_110_19 or k141_115_64 or k141_23_128
   MetaNetX MNXR143245

33. Murein L,D-endopeptidase (murein3px3p) (periplasm) (MLDEP1pp)
   H2O + Two disacharide linked murein units, tripeptide crosslinked tripeptide (A2pm->A2pm) (middle of chain) → Two linked disacharide tripeptide murein units (uncrosslinked, middle of chain)  (periplasm)
   Genes: k141_110_22 or k141_136_93 or k141_15_14
   MetaNetX MNXR143242

34. Murein lytic transglycosylase (murein3p3p) (periplasm) (MLTGY3pp)
   Two linked disacharide tripeptide murein units (uncrosslinked, middle of chain) → 2 N-Acetyl-D-glucosamine(anhydrous)N-Acetylmuramyl-tripeptide  (periplasm)
   Genes: k141_110_19 or k141_115_64 or k141_23_128
   MetaNetX MNXR143247

35. Murein L,D-endopeptidase (murein5px3p) (periplasm) (MLDEP2pp)
   H2O + Two disacharide linked murein units, pentapeptide corsslinked tripeptide (A2pm->A2pm) (middle of chain) → Two linked disacharide pentapeptide and tripeptide murein units (uncrosslinked, middle of chain)  (periplasm)
   Genes: k141_110_22 or k141_136_93 or k141_15_14
   MetaNetX MNXR143243